ATP biosynthesis in an organism or community that the file does not name
Subsystem of 180_genome (pavan-kumar-s/community_modelling), a genome-scale metabolic model of an organism or community that the file does not name. It holds 3 reactions and 36 genes.

reaction | equation | compartment | EC | gene rule | PMID
ATP phosphohydrolase (protein-secreting) | H2O + ATP -> Phosphate + H+ + ADP | cytosol | 7.6.2.2, 3.6.3.44 | (NODE_1_1327498_1325747 or NODE_1_745856_744357 or NODE_1_451783_453153) and (NODE_1_10674_11825 or NODE_2_262923_264104 or NODE_2_126254_125052) and (NODE_1_743397_742081 or NODE_1_1325725_1324358) and (NODE_1_364436_365503 or NODE_1_1328854_1327883) and NODE_1_1736801_1734003 and NODE_1_924128_923385 and (NODE_1_1863221_1861503 or NODE_1_1095585_1094323 or NODE_1_88835_87102 or NODE_1_297703_299259 or NODE_1_90541_88868 or NODE_1_1873998_1872481 or NODE_1_2215709_2214972 or NODE_1_1960437_1961957 or NODE_1_2131118_2129484 or NODE_1_965521_964772 or NODE_1_530328_528874 or NODE_1_214729_213980 or NODE_1_1246678_1245920 or NODE_1_37082_38242 or NODE_1_2230661_2231422 or NODE_1_1790380_1789460 or NODE_1_182665_183411 or NODE_1_1789481_1788564 or NODE_1_1250240_1249491 or NODE_1_2266413_2267960 or NODE_1_1251214_1250279 or NODE_1_2127306_2128007) | -
F(1)-ATPase | Phosphate [cytosol] + ADP [cytosol] + 4 H+ [extracellular space] -> H2O [cytosol] + 3 H+ [cytosol] + ATP [cytosol] | several | 7.1.2.2, 3.6.3.14 | (NODE_1_1327498_1325747 or NODE_1_745856_744357 or NODE_1_451783_453153) and (NODE_1_10674_11825 or NODE_2_262923_264104 or NODE_2_126254_125052) and (NODE_1_743397_742081 or NODE_1_1325725_1324358) and NODE_1_1328854_1327883 and (NODE_1_1095585_1094323 or NODE_1_530325_528856 or NODE_1_2215709_2214972 or NODE_1_1960437_1961957 or NODE_1_1874001_1872499) | -
ATP synthase (three protons for one ATP) | H2O [cytosol] + 2 H+ [cytosol] + ATP [cytosol] -> Phosphate [cytosol] + ADP [cytosol] + 3 H+ [extracellular space] | several | 7.1.2.2, 3.6.3.14 | (NODE_1_1327498_1325747 or NODE_1_745856_744357 or NODE_1_451783_453153) and (NODE_1_10674_11825 or NODE_2_262923_264104 or NODE_2_126254_125052) and (NODE_1_743397_742081 or NODE_1_1325725_1324358) and NODE_1_1328854_1327883 and (NODE_1_1095585_1094323 or NODE_1_530325_528856 or NODE_1_2215709_2214972 or NODE_1_1960437_1961957 or NODE_1_1874001_1872499) | -

Genes: NODE_1_1327498_1325747, NODE_1_745856_744357, NODE_1_451783_453153, NODE_1_10674_11825, NODE_2_262923_264104, NODE_2_126254_125052, NODE_1_743397_742081, NODE_1_1325725_1324358, NODE_1_364436_365503, NODE_1_1328854_1327883, NODE_1_1736801_1734003, NODE_1_924128_923385, NODE_1_1863221_1861503, NODE_1_1095585_1094323, NODE_1_88835_87102, NODE_1_297703_299259, NODE_1_90541_88868, NODE_1_1873998_1872481, NODE_1_2215709_2214972, NODE_1_1960437_1961957, NODE_1_2131118_2129484, NODE_1_965521_964772, NODE_1_530328_528874, NODE_1_214729_213980, NODE_1_1246678_1245920, NODE_1_37082_38242, NODE_1_2230661_2231422, NODE_1_1790380_1789460, NODE_1_182665_183411, NODE_1_1789481_1788564, NODE_1_1250240_1249491, NODE_1_2266413_2267960, NODE_1_1251214_1250279, NODE_1_2127306_2128007, NODE_1_530325_528856, NODE_1_1874001_1872499